Reactions with no subsystem in Limosilactobacillus oris (part 2 of 2)
Subsystem of Lactobacillus oris PB013-T2-3 (Tjmoutinho/Lactobacillus), a genome-scale metabolic model of Limosilactobacillus oris. It holds 309 reactions and 203 genes.

reaction | equation | compartment | EC | gene rule | PMID
rxn05436_c: 10-methyl-trans-dodec-2-enoyl-ACP:NAD+ oxidoreductase (A-specific) | NADH + H+ + 10-methyl-trans-dodec-2-enoyl-ACP -> NAD + 10-methyl-dodecanoyl-ACP | cytosol | 1.3.1.0 | 908339_._3_._peg_._1701 | -
rxn05375_c: 10-methyl-dodecanoyl-ACP:malonyl-[acyl-carrier-protein] C-acyltransferase (decarboxylating) | Malonyl-acyl-carrierprotein- + 10-methyl-dodecanoyl-ACP -> CO2 + ACP + 12-methyl-3-oxo-tetra-decanoyl-ACP | cytosol | 2.3.1.0 | (908339_._3_._peg_._1707 or 908339_._3_._peg_._847 or 908339_._3_._peg_._848) and 908339_._3_._peg_._1711 | -
rxn05376_c: 12-methyl-3-oxo-tetra-decanoyl-ACP:NADP+ oxidoreductase | NADPH + H+ + 12-methyl-3-oxo-tetra-decanoyl-ACP -> NADP + 12-methyl-3-hydroxy-tetra-decanoyl-ACP | cytosol | 1.1.1.0 | - | -
rxn05377_c: 12-methyl-3-hydroxy-tetra-decanoyl-ACP hydro-lyase | 12-methyl-3-hydroxy-tetra-decanoyl-ACP -> H2O + 12-methyl-trans-tetra-dec-2-enoyl-ACP | cytosol | 4.2.1.0 | - | -
rxn05437_c: 12-methyl-trans-tetra-dec-2-enoyl-ACP:NAD+ oxidoreductase (A-specific) | NADH + H+ + 12-methyl-trans-tetra-dec-2-enoyl-ACP -> NAD + 12-methyl-tetra-decanoyl-ACP | cytosol | 1.3.1.0 | 908339_._3_._peg_._1701 | -
rxn05379_c: 12-methyl-tetra-decanoyl-ACP:malonyl-[acyl-carrier-protein] C-acyltransferase (decarboxylating) | Malonyl-acyl-carrierprotein- + 12-methyl-tetra-decanoyl-ACP -> CO2 + ACP + 14-methyl-3-oxo-hexa-decanoyl-ACP | cytosol | 2.3.1.0 | (908339_._3_._peg_._1707 or 908339_._3_._peg_._847 or 908339_._3_._peg_._848) and 908339_._3_._peg_._1711 | -
rxn05380_c: 14-methyl-3-oxo-hexa-decanoyl-ACP:NADP+ oxidoreductase | NADPH + H+ + 14-methyl-3-oxo-hexa-decanoyl-ACP -> NADP + 14-methyl-3-hydroxy-hexa-decanoyl-ACP | cytosol | 1.1.1.0 | - | -
rxn05381_c: 14-methyl-3-hydroxy-hexa-decanoyl-ACP hydro-lyase | 14-methyl-3-hydroxy-hexa-decanoyl-ACP -> H2O + 14-methyl-trans-hexa-dec-2-enoyl-ACP | cytosol | 4.2.1.0 | - | -
rxn05438_c: 14-methyl-trans-hexa-dec-2-enoyl-ACP:NAD+ oxidoreductase (A-specific) | NADH + H+ + 14-methyl-trans-hexa-dec-2-enoyl-ACP -> NAD + 14-methyl-hexa-decanoyl-ACP | cytosol | 1.3.1.0 | 908339_._3_._peg_._1701 | -
rxn13783_c: DNA replication | -> DNA replication | cytosol | - | 908339_._3_._peg_._1085 and 908339_._3_._peg_._1091 and 908339_._3_._peg_._1352 and 908339_._3_._peg_._1367 and 908339_._3_._peg_._172 and 908339_._3_._peg_._1842 and 908339_._3_._peg_._471 and 908339_._3_._peg_._528 and 908339_._3_._peg_._529 and 908339_._3_._peg_._532 and 908339_._3_._peg_._547 and 908339_._3_._peg_._556 and 908339_._3_._peg_._557 and 908339_._3_._peg_._562 and 908339_._3_._peg_._629 and 908339_._3_._peg_._631 and 908339_._3_._peg_._632 and 908339_._3_._peg_._635 and 908339_._3_._peg_._636 | -
rxn03046_c: ATP:guanidinoethyyl-methyl-phosphate phosphotransferase | ATP + Guanidinoethyl methyl phosphate <-> ADP + H+ + N'-Phosphoguanidinoethyl methyl phosphate | cytosol | 2.7.3.7 | 908339_._3_._peg_._1080 | -
rxn02898_c: O-Succinylbenzoyl-CoA 1,4-dihydroxy-2-naphthoate-lyase | Succinylbenzoyl-CoA -> CoA + 1-4-Dihydroxy-2-naphthoate | cytosol | 4.1.3.36 | 908339_._3_._peg_._1068 | -
rxn00771_c: ATP:D-ribose-5-phosphate 1-phosphotransferase | ATP + H+ + ribose-5-phosphate <-> ADP + Ribose 1,5-bisphosphate | cytosol | 2.7.1.18 | 908339_._3_._peg_._991 | -
rxn03463_c: rxn03463 | CMP-N-acetylneuraminate + GT1a <-> CMP + H+ + GQ1 | cytosol | 2.4.99.8 | 908339_._3_._peg_._1375 | -
rxn00816_c: Lactose galactohydrolase | H2O + LACT <-> D-Glucose + Galactose | cytosol | 3.2.1.108, 3.2.1.23 | 908339_._3_._peg_._1211 or 908339_._3_._peg_._945 or 908339_._3_._peg_._1210 or 908339_._3_._peg_._945 | -
rxn08934_c: Maltodextrin glucosidase (maltopentaose) | H2O + Maltopentaose <-> D-Glucose + Maltotetraose | cytosol | - | 908339_._3_._peg_._518 | -
rxn08935_c: Maltodextrin glucosidase (maltohexaose) | H2O + Maltohexaose <-> D-Glucose + Maltopentaose | cytosol | - | 908339_._3_._peg_._518 | -
rxn08933_c: Maltodextrin glucosidase (maltotetraose) | H2O + Maltotetraose <-> D-Glucose + Amylotriose | cytosol | - | 908339_._3_._peg_._518 | -
rxn00223_c: D-glucose aldose-ketose-isomerase | D-Glucose <-> D-Fructose | cytosol | 5.3.1.5 | 908339_._3_._peg_._951 or (908339_._3_._peg_._69 or 908339_._3_._peg_._961) | -
rxn00547_c: ATP:D-fructose 6-phosphotransferase | ATP + D-Fructose <-> ADP + H+ + D-fructose-6-phosphate | cytosol | 2.7.1.1, 2.7.1.4 | 908339_._3_._peg_._68 | -
rxn00557_c: ITP:D-fructose-6-phosphate 1-phosphotransferase | ITP + D-fructose-6-phosphate <-> H+ + IDP + D-fructose-1,6-bisphosphate | cytosol | 2.7.1.11 | 908339_._3_._peg_._1796 or 908339_._3_._peg_._332 | -
rxn00556_c: UTP:D-fructose-6-phosphate 1-phosphotransferase | UTP + D-fructose-6-phosphate <-> UDP + H+ + D-fructose-1,6-bisphosphate | cytosol | 2.7.1.11 | 908339_._3_._peg_._1796 or 908339_._3_._peg_._332 | -
rxn04043_c: ADP:D-fructose-6-phosphate 1-phosphotransferase | ADP + D-fructose-6-phosphate <-> AMP + 2 H+ + D-fructose-1,6-bisphosphate | cytosol | 2.7.1.146 | 908339_._3_._peg_._1799 or 908339_._3_._peg_._200 or 908339_._3_._peg_._869 | -
rxn00554_c: CTP:D-fructose-6-phosphate 1-phosphotransferase | CTP + D-fructose-6-phosphate <-> H+ + CDP + D-fructose-1,6-bisphosphate | cytosol | 2.7.1.11 | 908339_._3_._peg_._1796 or 908339_._3_._peg_._332 | -
rxn00558_c: D-glucose-6-phosphate aldose-ketose-isomerase | D-glucose-6-phosphate <-> D-fructose-6-phosphate | cytosol | 5.3.1.9 | 908339_._3_._peg_._69 or 908339_._3_._peg_._961 | -
rxn08936_c: Maltodextrin glucosidase (maltoheptaose) | H2O + Maltoheptaose <-> D-Glucose + Maltohexaose | cytosol | - | 908339_._3_._peg_._518 | -
rxn03462_c: Gal-beta1->3GalNAc-beta1->4Gal-beta1->4Glc-beta1->1'Cer galactohydrolase | H2O + GA1 <-> Galactose + GA2 | cytosol | 3.2.1.23 | 908339_._3_._peg_._945 | -
rxn05814_c: ATP:nucleoside-phosphate phosphotransferase | ATP + Nucleoside phosphate <-> ADP + NDP | cytosol | 2.7.4.4 | 908339_._3_._peg_._1059 or 908339_._3_._peg_._1370 | -
rxn10317_c: myristoyl-lipoteichoic acid synthesis (n=24), unlinked, D-alanine substituted | 24 ATP + 24 D-Alanine + Myristoyllipoteichoic acid (n=24), linked, unsubstituted -> 24 PPi + 24 AMP + 50 H+ + Myristoyllipoteichoic acid (n=24), linked, D-alanine substituted | cytosol | - | 908339_._3_._peg_._1628 | -
rxn08296_c: diacylglycerol kinase (n-C14:1) | ATP + 1,2-Diacyl-sn-glycerol ditetradec-7-enoyl <-> ADP + 1,2-ditetradec-7-enoyl-sn-glycerol 3-phosphate | cytosol | 2.7.1.107 | 908339_._3_._peg_._575 | -
rxn08308_c: CDP-diacylglycerol synthetase (n-C14:1) | CTP + 1,2-ditetradec-7-enoyl-sn-glycerol 3-phosphate <-> PPi + H+ + CDP-1,2-ditetradec-7-enoylglycerol | cytosol | 2.7.7.41 | 908339_._3_._peg_._440 | -
rxn05733_c: O3-acetyl-L-serine:thiosulfate 2-amino-2-carboxyethyltransferase (reducing, L-cysteine-forming) | H2S2O3 + O-Acetyl-L-serine + trdrd -> Acetate + H+ + Sulfite + L-Cysteine + trdox | cytosol | 2.5.1.47, 2.5.1.49 | 908339_._3_._peg_._1265 | -
rxn00265_c: citrate oxaloacetate-lyase (forming acetate from the pro-S carboxymethyl group of citrate) | Citrate <-> Acetate + Oxaloacetate | cytosol | 4.1.3.6 | 908339_._3_._peg_._1464 or 908339_._3_._peg_._1463 or 908339_._3_._peg_._1465 | -
rxn08971_c: NADH dehydrogenase (menaquinone-8 & 0 protons) | NADH + H+ + Menaquinone 8 -> NAD + Menaquinol 8 | cytosol | 1.6.5.3 | 908339_._3_._peg_._1100 | -
rxn08976_c: quinone reductase | NADH + H+ + 2-Demethylmenaquinone 8 <-> NAD + 2-Demethylmenaquinol 8 | cytosol | 1.6.5.2, 1.6.5.3 | 908339_._3_._peg_._1100 | -
rxn03185_c: rxn03185 | CMP-N-acetylneuraminate + GD1a <-> CMP + H+ + GT1b | cytosol | 2.4.99.8 | 908339_._3_._peg_._1375 | -
rxn02687_c: rxn02687 | NAD + (R)-Mandelate <-> NADH + H+ + Benzoylformate | cytosol | 1.1.1.379, 1.2.1.- | 908339_._3_._peg_._1765 | -
rxn02703_c: ATP:sedoheptulose 1-phosphotransferase | ATP + Volemulose <-> ADP + Sedoheptulose 1-phosphate | cytosol | 2.7.1.3 | 908339_._3_._peg_._1908 | -
rxn08521_c: reduced-riboflavin:NAD+ oxidoreductase | NADH + 2 H+ + Riboflavin <-> NAD + Reduced riboflavin | cytosol | 1.5.1.30, 1.5.1.41 | 908339_._3_._peg_._1378 or 908339_._3_._peg_._1993 | -
rxn02113_c: 2-Acetolactate carboxy-lyase | H+ + ALCTT -> CO2 + ACTN | cytosol | 4.1.1.5 | 908339_._3_._peg_._1036 | -
rxn10060_c: NAD kinase (dTTP) | NAD + TTP <-> NADP + H+ + dTDP | cytosol | 2.7.1.23 | 908339_._3_._peg_._1559 | -
rxn12638_c: methionyl aminopeptidase | H2O + gly-pro-L -> Glycine + L-Proline | cytosol | - | 908339_._3_._peg_._1194 or (908339_._3_._peg_._1382 or 908339_._3_._peg_._802) | -
rxn08792_c: lactate oxidation | L-Lactate + Ubiquinone-8 -> Pyruvate + Ubiquinol-8 | cytosol | 1.1.2.3 | 908339_._3_._peg_._1040 or 908339_._3_._peg_._1412 or 908339_._3_._peg_._1470 or 908339_._3_._peg_._1750 or 908339_._3_._peg_._1942 or 908339_._3_._peg_._249 | -
rxn02185_c: 2-Acetolactate pyruvate-lyase (carboxylating) | TPP + ALCTT <-> Pyruvate + 2-Hydroxyethyl-ThPP | cytosol | 2.2.1.6 | 908339_._3_._peg_._1037 | -
rxn10256_c: isopentadecanoyl-Diacylglycerol kinase | ATP + 1,2-Diisopentadecanoyl-sn-glycerol <-> ADP + 1,2-diisopentadecanoyl-sn-glycerol 3-phosphate | cytosol | 2.7.1.107 | 908339_._3_._peg_._575 | -
rxn10223_c: isopentadecanoyl-phosphatidate cytidylyltransferase | CTP + 1,2-diisopentadecanoyl-sn-glycerol 3-phosphate <-> PPi + H+ + CDP-1,2-diisopentadecanoylglycerol | cytosol | 2.7.7.41 | 908339_._3_._peg_._440 | -
rxn03848_c: Biuret amidohydrolase | H2O + H+ + Biuret <-> CO2 + NH3 + Urea | cytosol | 3.5.1.84 | 908339_._3_._peg_._1902 or 908339_._3_._peg_._412 | -
rxn08300_c: diacylglycerol kinase (n-C18:1) | ATP + 1,2-Diacyl-sn-glycerol dioctadec-11-enoyl <-> ADP + 1,2-dioctadec-11-enoyl-sn-glycerol 3-phosphate | cytosol | 2.7.1.107 | 908339_._3_._peg_._575 | -
rxn08312_c: CDP-diacylglycerol synthetase (n-C18:1) | CTP + 1,2-dioctadec-11-enoyl-sn-glycerol 3-phosphate <-> PPi + H+ + CDP-1,2-dioctadec-11-enoylglycerol | cytosol | 2.7.7.41 | 908339_._3_._peg_._440 | -
rxn08297_c: diacylglycerol kinase (n-C16:0) | ATP + 1,2-Diacyl-sn-glycerol dihexadecanoyl <-> ADP + 1,2-dihexadecanoyl-sn-glycerol 3-phosphate | cytosol | 2.7.1.107 | 908339_._3_._peg_._575 | -
rxn08309_c: CDP-diacylglycerol synthetase (n-C16:0) | CTP + 1,2-dihexadecanoyl-sn-glycerol 3-phosphate <-> PPi + H+ + CDP-1,2-dihexadecanoylglycerol | cytosol | 2.7.7.41 | 908339_._3_._peg_._440 | -
rxn10322_c: isopentadecanoyl-lipoteichoic acid synthesis (n=24), unlinked, D-alanine substituted | 24 ATP + 24 D-Alanine + Isopentadecanoyllipoteichoic acid (n=24), linked, unsubstituted -> 24 PPi + 24 AMP + 48 H+ + Isopentadecanoyllipoteichoic acid (n=24), linked, D-alanine substituted | cytosol | - | 908339_._3_._peg_._1628 | -
rxn05450_c: 14-methyl-trans-pentadec-2-enoyl-ACP:NAD+ oxidoreductase (A-specific) | NADH + H+ + 14-methyl-trans-pentadec-2-enoyl-ACP -> NAD + 14-methyl-pentadecanoyl-ACP | cytosol | 1.3.1.0 | 908339_._3_._peg_._1701 | -
rxn03406_c: Undecaprenyl-diphospho-N-acetylmuramoyl-(N-acetylglucosamine)- | ATP + NH3 + Undecaprenyl-diphospho-N-acetylmuramoyl-(N-acetylglucosamine)-L-alanyl-D-glutamyl-L-lysyl-D-alanyl-D-alanine -> ADP + Phosphate + H+ + Undecaprenyl-diphospho-N-acetylmuramoyl-(N-acetylglucosamine)-L-alanyl-D-glutaminyl-L-lysyl-D-alanyl-D-alanine | cytosol | 6.3.1.2 | 908339_._3_._peg_._859 | -
rxn05448_c: 10-methyl-trans-undec-2-enoyl-ACP:NAD+ oxidoreductase (A-specific) | NADH + H+ + 10-methyl-trans-undec-2-enoyl-ACP -> NAD + 10-methyl-undecanoyl-ACP | cytosol | 1.3.1.0 | 908339_._3_._peg_._1701 | -
rxn05425_c: 10-methyl-undecanoyl-ACP:malonyl-[acyl-carrier-protein] C-acyltransferase (decarboxylating) | Malonyl-acyl-carrierprotein- + 10-methyl-undecanoyl-ACP -> CO2 + ACP + 12-methyl-3-oxo-tridecanoyl-ACP | cytosol | 2.3.1.0 | (908339_._3_._peg_._1707 or 908339_._3_._peg_._847 or 908339_._3_._peg_._848) and 908339_._3_._peg_._1711 | -
rxn05446_c: 6-methyl-trans-hept-2-enoyl-ACP:NAD+ oxidoreductase (A-specific) | NADH + H+ + 6-methyl-trans-hept-2-enoyl-ACP -> NAD + 6-methyl-heptanoyl-ACP | cytosol | 1.3.1.0 | 908339_._3_._peg_._1701 | -
rxn05417_c: 6-methyl-heptanoyl-ACP:malonyl-[acyl-carrier-protein] C-acyltransferase (decarboxylating) | Malonyl-acyl-carrierprotein- + 6-methyl-heptanoyl-ACP -> CO2 + ACP + 8-methyl-3-oxo-nonanoyl-ACP | cytosol | 2.3.1.0 | (908339_._3_._peg_._1707 or 908339_._3_._peg_._847 or 908339_._3_._peg_._848) and 908339_._3_._peg_._1711 | -
rxn09562_c: guanylate kinase (GMP:dATP) | H+ + dATP + GMP <-> GDP + dADP | cytosol | - | 908339_._3_._peg_._1059 or 908339_._3_._peg_._1370 | -
rxn03282_c: rxn03282 | NAD + 5beta-Cholestane-3alpha,7alpha,26-triol <-> NADH + H+ + 3alpha,7alpha-Dihydroxy-5beta-cholestan-26-al | cytosol | 1.1.1.1 | 908339_._3_._peg_._1096 or 908339_._3_._peg_._1477 or 908339_._3_._peg_._1536 or 908339_._3_._peg_._275 or 908339_._3_._peg_._339 or 908339_._3_._peg_._714 or 908339_._3_._peg_._927 | -
rxn01259_c: Isomaltose 6-alpha-D-glucanohydrolase | H2O + Brachiose -> 2 D-Glucose | cytosol | 3.2.1.10 | 908339_._3_._peg_._518 | -
rxn13784_c: RNA transcription | -> RNA transcription | cytosol | - | 908339_._3_._peg_._1353 and 908339_._3_._peg_._1855 and 908339_._3_._peg_._262 and 908339_._3_._peg_._263 and 908339_._3_._peg_._343 and 908339_._3_._peg_._344 and 908339_._3_._peg_._432 and 908339_._3_._peg_._568 and 908339_._3_._peg_._637 | -
rxn08798_c: Lysophospholipase L1 (2-acylglycerophosphotidate, n-C14:1) (periplasm) | H2O + 1-tetradec-7-enoyl-sn-glycerol 3-phosphate -> 2 H+ + Glycerol-3-phosphate + tetradecenoate | cytosol | 3.1.1.5 | 908339_._3_._peg_._1764 | -
rxn02584_c: N-Methylhexanamide amidohydrolase | H2O + N-Methylhexanamide <-> Methanamine + Hexanoate | cytosol | 3.5.1.39 | 908339_._3_._peg_._1819 | -
rxn02379_c: alpha-D-Hexose 1-phosphate 1,6-phosphomutase | alpha-D-Hexose 1-phosphate <-> alpha-D-Hexose 6-phosphate | cytosol | 5.4.2.2 | 908339_._3_._peg_._1243 | -
rxn01133_c: Acetyl-CoA:maltose O-acetyltransferase | Acetyl-CoA + Maltose -> CoA + Acetyl-maltose | cytosol | 2.3.1.79 | 908339_._3_._peg_._296 | -
rxn10321_c: isotetradecanoyl-lipoteichoic acid synthesis (n=24), unlinked, D-alanine substituted | 24 ATP + 24 D-Alanine + Isotetradecanoyllipoteichoic acid (n=24), linked, unsubstituted -> 24 PPi + 24 AMP + 48 H+ + Isotetradecanoyllipoteichoic acid (n=24), linked, D-alanine substituted | cytosol | - | 908339_._3_._peg_._1628 | -
rxn12643_c: aminopeptidase | H2O + Ala-Leu -> L-Alanine + L-Leucine | cytosol | 3.4.13.18 | 908339_._3_._peg_._1194 or (908339_._3_._peg_._1382 or 908339_._3_._peg_._802) | -
rxn05872_c: Secondary_alcohol:NAD+ oxidoreductase | NAD + Secondary alcohol <-> NADH + H+ + Ketone | cytosol | 1.1.1.1 | 908339_._3_._peg_._1096 or 908339_._3_._peg_._1477 or 908339_._3_._peg_._1536 or 908339_._3_._peg_._275 or 908339_._3_._peg_._339 or 908339_._3_._peg_._714 or 908339_._3_._peg_._927 | -
rxn13782_c: Protein biosynthesis | -> Protein biosynthesis | cytosol | - | (908339_._3_._peg_._1006 or 908339_._3_._peg_._701) and 908339_._3_._peg_._1108 and 908339_._3_._peg_._1111 and 908339_._3_._peg_._1117 and 908339_._3_._peg_._1223 and 908339_._3_._peg_._1228 and 908339_._3_._peg_._1342 and 908339_._3_._peg_._1347 and 908339_._3_._peg_._1359 and 908339_._3_._peg_._1366 and 908339_._3_._peg_._1383 and 908339_._3_._peg_._1385 and 908339_._3_._peg_._1540 and 908339_._3_._peg_._1589 and 908339_._3_._peg_._159 and 908339_._3_._peg_._1610 and 908339_._3_._peg_._169 and 908339_._3_._peg_._170 and 908339_._3_._peg_._1732 and 908339_._3_._peg_._1748 and 908339_._3_._peg_._1806 and 908339_._3_._peg_._1831 and 908339_._3_._peg_._1846 and 908339_._3_._peg_._1847 and 908339_._3_._peg_._1854 and 908339_._3_._peg_._1856 and 908339_._3_._peg_._1857 and 908339_._3_._peg_._1861 and 908339_._3_._peg_._1862 and 908339_._3_._peg_._1863 and 908339_._3_._peg_._1864 and 908339_._3_._peg_._1865 and 908339_._3_._peg_._1866 and 908339_._3_._peg_._1867 and 908339_._3_._peg_._1868 and 908339_._3_._peg_._1869 and 908339_._3_._peg_._1870 and 908339_._3_._peg_._1871 and 908339_._3_._peg_._1872 and 908339_._3_._peg_._1873 and 908339_._3_._peg_._1874 and 908339_._3_._peg_._1875 and 908339_._3_._peg_._1876 and 908339_._3_._peg_._1877 and 908339_._3_._peg_._1878 and 908339_._3_._peg_._1879 and 908339_._3_._peg_._1880 and 908339_._3_._peg_._1888 and 908339_._3_._peg_._1895 and 908339_._3_._peg_._1896 and 908339_._3_._peg_._195 and 908339_._3_._peg_._1950 and 908339_._3_._peg_._203 and 908339_._3_._peg_._326 and 908339_._3_._peg_._327 and 908339_._3_._peg_._328 and 908339_._3_._peg_._347 and 908339_._3_._peg_._348 and 908339_._3_._peg_._398 and 908339_._3_._peg_._445 and 908339_._3_._peg_._469 and 908339_._3_._peg_._470 and 908339_._3_._peg_._570 and 908339_._3_._peg_._571 and 908339_._3_._peg_._582 and 908339_._3_._peg_._594 and 908339_._3_._peg_._625 and 908339_._3_._peg_._628 and 908339_._3_._peg_._630 and 908339_._3_._peg_._653 and 908339_._3_._peg_._789 and 908339_._3_._peg_._860 and 908339_._3_._peg_._913 | -
rxn10258_c: isohexadecanoyl-Diacylglycerol kinase | ATP + 1,2-Diisohexadecanoyl-sn-glycerol <-> ADP + 1,2-diisohexadecanoyl-sn-glycerol 3-phosphate | cytosol | 2.7.1.107 | 908339_._3_._peg_._575 | -
rxn10225_c: isohexadecanoyl-phosphatidate cytidylyltransferase | CTP + 1,2-diisohexadecanoyl-sn-glycerol 3-phosphate <-> PPi + H+ + CDP-1,2-diisohexadecanoylglycerol | cytosol | 2.7.7.41 | 908339_._3_._peg_._440 | -
rxn08847_c: Lysophospholipase L2 (2-acylglycerophosphoglycerol, n-C14:1) | H2O + 2-Acyl-sn-glycero-3-phosphoglycerol tetradec-7-enoyl -> H+ + Glycerophosphoglycerol + tetradecenoate | cytosol | 3.1.1.5 | 908339_._3_._peg_._1764 | -
rxn10316_c: palmitoyl-lipoteichoic acid synthesis (n=24), unlinked, D-alanine substituted | 24 ATP + 24 D-Alanine + Palmitoyllipoteichoic acid (n=24), linked, unsubstituted -> 24 PPi + 24 AMP + 48 H+ + Palmitoyllipoteichoic acid (n=24), linked, D-alanine substituted | cytosol | - | 908339_._3_._peg_._1628 | -
rxn10324_c: isohexadecanoyl-lipoteichoic acid synthesis (n=24), unlinked, D-alanine substituted | 24 ATP + 24 D-Alanine + Isohexadecanoyllipoteichoic acid (n=24), linked, unsubstituted -> 24 PPi + 24 AMP + 48 H+ + Isohexadecanoyllipoteichoic acid (n=24), linked, D-alanine substituted | cytosol | - | 908339_._3_._peg_._1628 | -
rxn09989_c: Maltodextrin glucosidase (dextrin) | 5 H2O + Dextrin -> 6 D-Glucose | cytosol | - | 908339_._3_._peg_._518 | -
rxn02737_c: UDPglucosamine 4-epimerase | UDP-glucosamine <-> UDP-galactosamine | cytosol | 5.1.3.16 | 908339_._3_._peg_._1078 | -
rxn01754_c: ATP:erythritol 4-phosphotransferase | ATP + Phycite <-> ADP + D-Erythritol 4-phosphate | cytosol | 2.7.1.27 | 908339_._3_._peg_._277 | -
rxn05460_c: 3-Oxooctodecanoyl-ACP:malonyl-[acyl-carrier-protein] C-acyltransferase (decarboxylating) | hexadecanoyl-acp + Malonyl-acyl-carrierprotein- -> CO2 + ACP + 3-Oxooctodecanoyl-ACP | cytosol | 2.3.1.0 | (908339_._3_._peg_._1707 or 908339_._3_._peg_._847 or 908339_._3_._peg_._848) and 908339_._3_._peg_._1711 | -
rxn04132_c: rxn04132 | H2O + 5-Hydroxyisourate -> CO2 + H+ + (R)-Allantoin | cytosol | - | - | -
rxn08793_c: L-Lactate dehydrogenase (menaquinone) | L-Lactate + Menaquinone 8 -> Pyruvate + Menaquinol 8 | cytosol | 1.1.2.3 | 908339_._3_._peg_._1040 or 908339_._3_._peg_._1412 or 908339_._3_._peg_._1470 or 908339_._3_._peg_._1750 or 908339_._3_._peg_._1942 or 908339_._3_._peg_._249 | -
rxn02576_c: ATP:viomycin O-phosphotransferase | ATP + Viomycin <-> ADP + H+ + O-Phosphoviomycin | cytosol | 2.7.1.103 | 908339_._3_._peg_._575 | -
rxn10257_c: anteisopentadecanoyl-Diacylglycerol kinase | ATP + 1,2-Dianteisopentadecanoyl-sn-glycerol <-> ADP + 1,2-dianteisopentadecanoyl-sn-glycerol 3-phosphate | cytosol | 2.7.1.107 | 908339_._3_._peg_._575 | -
rxn10224_c: anteisopentadecanoyl-phosphatidate cytidylyltransferase | CTP + 1,2-dianteisopentadecanoyl-sn-glycerol 3-phosphate <-> PPi + H+ + CDP-1,2-dianteisopentadecanoylglycerol | cytosol | 2.7.7.41 | 908339_._3_._peg_._440 | -
rxn10323_c: anteisopentadecanoyl-lipoteichoic acid synthesis (n=24), unlinked, D-alanine substituted | 24 ATP + 24 D-Alanine + Anteisopentadecanoyllipoteichoic acid (n=24), linked, unsubstituted -> 24 PPi + 24 AMP + 47 H+ + Anteisopentadecanoyllipoteichoic acid (n=24), linked, D-alanine substituted | cytosol | - | 908339_._3_._peg_._1628 | -
rxn03378_c: Se-Adenosylselenohomocysteine hydrolase | H2O + Se-Adenosylselenohomocysteine <-> Adenosine + Selenohomocysteine | cytosol | 3.3.1.1 | 908339_._3_._peg_._1988 | -
rxn08840_c: Lysophospholipase L2 (2-acylglycerophosphoethanolamine, n-C14:1) | H2O + 2-Acyl-sn-glycero-3-phosphoethanolamine tetradec-7-enoyl -> H+ + Glycerophosphoethanolamine + tetradecenoate | cytosol | 3.1.1.5 | 908339_._3_._peg_._1764 | -
rxn06197_c: ATP:protein-L-histidine N(pi)-phosphotransferase | ATP + Protein histidine <-> ADP + H+ + Protein N-pros-phosphohistidine | cytosol | 2.7.13.1 | 908339_._3_._peg_._1783 | -
rxn06750_c: rxn06750 | CMP-N-acetylneuraminate + GM2 <-> CMP + H+ + GD2 | cytosol | 2.4.99.8 | 908339_._3_._peg_._1375 | -
rxn05445_c: 4-methyl-trans-pent-2-enoyl-ACP:NAD+ oxidoreductase (A-specific) | NADH + H+ + 4-methyl-trans-pent-2-enoyl-ACP -> NAD + 4-methyl-pentanoyl-ACP | cytosol | 1.3.1.0 | 908339_._3_._peg_._1701 | -
rxn05413_c: 4-methyl-pentanoyl-ACP:malonyl-[acyl-carrier-protein] C-acyltransferase (decarboxylating) | Malonyl-acyl-carrierprotein- + 4-methyl-pentanoyl-ACP -> CO2 + ACP + 6-methyl-3-oxo-heptanoyl-ACP | cytosol | 2.3.1.0 | (908339_._3_._peg_._1707 or 908339_._3_._peg_._847 or 908339_._3_._peg_._848) and 908339_._3_._peg_._1711 | -
rxn05449_c: 12-methyl-trans-tridec-2-enoyl-ACP:NAD+ oxidoreductase (A-specific) | NADH + H+ + 12-methyl-trans-tridec-2-enoyl-ACP -> NAD + 12-methyl-tridecanoyl-ACP | cytosol | 1.3.1.0 | 908339_._3_._peg_._1701 | -
rxn05429_c: 12-methyl-tridecanoyl-ACP:malonyl-[acyl-carrier-protein] C-acyltransferase (decarboxylating) | Malonyl-acyl-carrierprotein- + 12-methyl-tridecanoyl-ACP -> CO2 + ACP + 14-methyl-3-oxo-pentadecanoyl-ACP | cytosol | 2.3.1.0 | (908339_._3_._peg_._1707 or 908339_._3_._peg_._847 or 908339_._3_._peg_._848) and 908339_._3_._peg_._1711 | -
rxn06870_c: [Protein]-L-serine epimerase | Protein serine <-> [Protein]-D-serine | cytosol | 5.1.1.16 | 908339_._3_._peg_._1839 | -
rxn06728_c: CMP-N-acetylneuraminate:alpha-N-acetylneuraminyl-2,3-beta-D-galactoside alpha-2,8-N-acetylneuraminyltransferase | CMP-N-acetylneuraminate + alpha-N-Acetylneuraminyl-2,3-beta-D-galactosyl-R <-> CMP + H+ + alpha-N-Acetylneuraminyl-2,8-alpha-N-acetylneuraminyl-2,3-beta-D- galactosyl-R | cytosol | 2.4.99.8 | 908339_._3_._peg_._1375 | -
rxn08808_c: Lysophospholipase L1 (2-acylglycerophosphoethanolamine, n-C18:0) (periplasm) | H2O + H+ + L-2-Lysophosphatidylethanolamine -> Glycerophosphoethanolamine + ocdca | cytosol | 3.1.1.5 | 908339_._3_._peg_._1764 | -
rxn03002_c: S-Methyl-3-phospho-1-thio-D-glycerate phosphohydrolase | H2O + S-Methyl-3-phospho-1-thio-D-glycerate <-> Phosphate + H+ + S-Methyl-1-thio-D-glycerate | cytosol | 3.1.3.14 | 908339_._3_._peg_._1480 | -
rxn02391_c: Lysolecithin 2,3-acylmutase | 3-Lysolecithin <-> 2-Lysolecithin | cytosol | 5.4.1.1 | 908339_._3_._peg_._1646 or 908339_._3_._peg_._1684 | -
rxn01480_c: 3-Hydroxy-2-methylpropanoate:NAD+ oxidoreductase | NAD + 3-Hydroxyisobutyrate <-> NADH + H+ + 3-Oxo-2-methylpropanoate | cytosol | 1.1.1.31 | 908339_._3_._peg_._224 | -
rxn01241_c: Dihydrolipoamide:NAD+ oxidoreductase | NAD + Dihydrolipoamide <-> NADH + H+ + Lipoamide | cytosol | 1.8.1.4 | 908339_._3_._peg_._408 or 908339_._3_._peg_._1208 | -
rxn08819_c: Lysophospholipase L2 (2-acylglycerophosphotidate, n-C14:1) | H2O + 2-tetradec-7-enoyl-sn-glycerol 3-phosphate -> 2 H+ + Glycerol-3-phosphate + tetradecenoate | cytosol | 3.1.1.5 | 908339_._3_._peg_._1764 | -
rxn08294_c: diacylglycerol kinase (n-C12:0) | ATP + 1,2-Diacyl-sn-glycerol didodecanoyl <-> ADP + 1,2-didodecanoyl-sn-glycerol 3-phosphate | cytosol | 2.7.1.107 | 908339_._3_._peg_._575 | -
rxn08306_c: CDP-diacylglycerol synthetase (n-C12:0) | CTP + 1,2-didodecanoyl-sn-glycerol 3-phosphate <-> PPi + H+ + CDP-1,2-didodecanoylglycerol | cytosol | 2.7.7.41 | 908339_._3_._peg_._440 | -
rxn08620_c: glucosyltransferase III (LPS core synthesis) | UDP-glucose + glucosyl-galactosyl-glucosyl-inner core oligosaccharide lipid A <-> UDP + glucosyl-glucosyl-galactosyl-glucosyl-inner core oligosaccharide lipid A | cytosol | - | 908339_._3_._peg_._1270 | -
rxn05447_c: 8-methyl-trans-non-2-enoyl-ACP:NAD+ oxidoreductase (A-specific) | NADH + H+ + 8-methyl-trans-non-2-enoyl-ACP -> NAD + 8-methyl-nonanoyl-ACP | cytosol | 1.3.1.0 | 908339_._3_._peg_._1701 | -
rxn05421_c: 8-methyl-nonanoyl-ACP:malonyl-[acyl-carrier-protein] C-acyltransferase (decarboxylating) | Malonyl-acyl-carrierprotein- + 8-methyl-nonanoyl-ACP -> CO2 + ACP + 10-methyl-3-oxo-undecanoyl-ACP | cytosol | 2.3.1.0 | (908339_._3_._peg_._1707 or 908339_._3_._peg_._847 or 908339_._3_._peg_._848) and 908339_._3_._peg_._1711 | -
rxn03409_c: Undecaprenyl-diphospho-N-acetylmuramoyl-(N-acetylglucosamine)- | ATP + NH3 + Undecaprenyl-diphospho-N-acetylmuramoyl--N-acetylglucosamine-L-ala-D-glu-meso-2-6-diaminopimeloyl-D-ala-D-ala -> ADP + Phosphate + H+ + Undecaprenyl-diphospho-N-acetylmuramoyl-(N-acetylglucosamine)-L-alanyl-D-glutaminyl-meso-2,6-diaminopimeloyl-D-alanyl-D-alanine | cytosol | 6.3.1.2 | 908339_._3_._peg_._859 | -
rxn10052_c: adenylate kinase (Inorganic triphosphate) | AMP + Triphosphate <-> ADP + PPi | cytosol | - | 908339_._3_._peg_._1859 | -
rxn04133_c: rxn04133 | H2O + 5-Hydroxyisourate -> CO2 + H+ + Allantoin | cytosol | - | - | -
rxn00231_c: Acetamide amidohydrolase | H2O + Acetamide -> NH3 + Acetate | cytosol | 3.5.1.4 | 908339_._3_._peg_._1 | -
rxn09296_c: hydrogen peroxide reductase (thioredoxin) | H2O2 + trdrd -> 2 H2O + trdox | cytosol | 1.11.1.- | Thioredoxin or Thioredoxin | -
rxn05464_c: trans-Octodec-2-enoyl-ACP:NAD+ oxidoreductase (A-specific) | NADH + H+ + trans-Octodec-2-enoyl-ACP -> NAD + Octodecanoyl-ACP | cytosol | 1.3.1.0 | 908339_._3_._peg_._1701 | -
rxn10255_c: isotetradecanoyl-Diacylglycerol kinase | ATP + 1,2-Diisotetradecanoyl-sn-glycerol <-> ADP + 1,2-diisotetradecanoyl-sn-glycerol 3-phosphate | cytosol | 2.7.1.107 | 908339_._3_._peg_._575 | -
rxn10222_c: isotetradecanoyl-phosphatidate cytidylyltransferase | CTP + 1,2-diisotetradecanoyl-sn-glycerol 3-phosphate <-> PPi + H+ + CDP-1,2-diisotetradecanoylglycerol | cytosol | 2.7.7.41 | 908339_._3_._peg_._440 | -
rxn06759_c: rxn06759 | CMP-N-acetylneuraminate + GM1 <-> CMP + H+ + GD1b | cytosol | 2.4.99.8 | 908339_._3_._peg_._1375 | -
rxn08295_c: diacylglycerol kinase (n-C14:0) | ATP + 1,2-Diacyl-sn-glycerol ditetradecanoyl <-> ADP + 1,2-ditetradecanoyl-sn-glycerol 3-phosphate | cytosol | 2.7.1.107 | 908339_._3_._peg_._575 | -
rxn08307_c: CDP-diacylglycerol synthetase (n-C14:0) | CTP + 1,2-ditetradecanoyl-sn-glycerol 3-phosphate <-> PPi + H+ + CDP-1,2-ditetradecanoylglycerol | cytosol | 2.7.7.41 | 908339_._3_._peg_._440 | -
rxn00905_c: 2-dehydropantoate formaldehyde-lyase (3-methyl-2-oxobutanoate-forming) | 2-Dehydropantoate <-> Formaldehyde + 3-Methyl-2-oxobutanoate | cytosol | 2.1.2.11, 4.1.2.12 | 908339_._3_._peg_._1014 | -
rxn03618_c: formaldehyde:NAD+ oxidoreductase (mycothiol-formylating) | NAD + Formaldehyde + Mycothiol <-> NADH + H+ + S-Formylmycothiol | cytosol | 1.2.1.-, 1.2.1.66 | 908339_._3_._peg_._1765 | -
rxn08298_c: diacylglycerol kinase (n-C16:1) | ATP + 1,2-Diacyl-sn-glycerol dihexadec-9-enoyl <-> ADP + 1,2-dihexadec-9-enoyl-sn-glycerol 3-phosphate | cytosol | 2.7.1.107 | 908339_._3_._peg_._575 | -
rxn08310_c: CDP-diacylglycerol synthetase (n-C16:1) | CTP + 1,2-dihexadec-9-enoyl-sn-glycerol 3-phosphate <-> PPi + H+ + CDP-1,2-dihexadec-9-enoylglycerol | cytosol | 2.7.7.41 | 908339_._3_._peg_._440 | -
rxn02268_c: (S)-2-methylbutanoyl-CoA:oxygen 2,3-oxidoreductase | 2 H2O + 2 Tiglyl-CoA -> O2 + 2 2-Methylbutyryl-CoA | cytosol | 1.3.99.2 | - | -
rxn12224_c: 2-octaprenyl-6-methoxyphenol hydroxylase | O2 + 2-Octaprenyl-6-methoxyphenol -> H2O + 2-Octaprenyl-6-methoxy-1,4-benzoquinone | cytosol | - | - | -
rxn03891_c: trans-hexaprenyltranstransferase | Isopentenyldiphosphate + all-trans-Hexaprenyl diphosphate -> PPi + H+ + all-trans-Heptaprenyl diphosphate | cytosol | 2.5.1.-, 2.5.1.30 | - | -
rxn12008_c: rxn12008 | Isopentenyldiphosphate + all-trans-Heptaprenyl diphosphate -> PPi + H+ + Farnesylfarnesylgeraniol | cytosol | 2.5.1.- | - | -
rxn00137_c: Adenosine 3',5'-bisphosphate 3'-phosphohydrolase | H2O + Adenosine 3-5-bisphosphate -> Phosphate + AMP | cytosol | 3.1.3.7 | - | -
rxn13659_c: acyl-CoA dehydrogenase (isovaleryl-CoA) | NADH + H+ + Dimethylacryloyl-CoA -> NAD + Isovaleryl-CoA | cytosol | 1.3.99.10 | - | -
rxn10192_c: CDP-glycerol:poly(glycerophosphate) glycerophosphotransferase | 45 CDPglycerol + N-Acetyl-beta-D-mannosaminyl-1,4-N-acetyl-D- glucosaminyldiphosphoundecaprenol -> 45 CMP + 45 H+ + Prenol-45n teichoic acid | cytosol | 2.7.8.12 | - | -
rxn10191_c: D-alanine-poly(phosphoribitol) ligase | 45 ATP + 45 D-Alanine + Prenol-45n teichoic acid -> 45 PPi + 45 AMP + 90 H+ + Prenol-45n teichoic acid-alanine substituted | cytosol | 6.1.1.13 | 908339_._3_._peg_._1628 and 908339_._3_._peg_._1630 and 908339_._3_._peg_._1631 | -
rxn10193_c: Poly(glycerol-phosphate) alpha-glucosyltransferase | 45 UDP-glucose + Prenol-45n teichoic acid -> 45 UDP + Prenol-45n teichoic acid-glucose substituted | cytosol | 2.4.1.52 | - | -
rxn12225_c: 2-octaprenylphenol hydroxylase | O2 + 2 2-Octaprenylphenol -> 2 2-Octaprenyl-6-hydroxyphenol | cytosol | - | - | -
rxn10197_c: TECA4S | H2O + 30 UDP-glucose + 30 UDP-N-acetyl-D-galactosamine -> 30 UDP + 30 H+ + 30 UMP + tcam | cytosol | - | - | -
rxn10283_c: isoheptadecanoyl-UDP-glucosyltransferase (monoglucosyl) | UDP-glucose + 1,2-Diisoheptadecanoyl-sn-glycerol -> UDP + Monoglucosyl-1,2 diisoheptadecanoylglycerol | cytosol | - | - | -
rxn10274_c: isoheptadecanoyl-UDP-glucosyltransferase (diglucosyl) | UDP-glucose + Monoglucosyl-1,2 diisoheptadecanoylglycerol -> UDP + Diglucosyl-1,2 diisoheptadecanoylglycerol | cytosol | - | - | -
rxn10292_c: isoheptadecanoyl-lipoteichoic acid synthesis (n=24), linked, unsubstituted | 24 CDPglycerol + Diglucosyl-1,2 diisoheptadecanoylglycerol -> 24 CMP + 24 H+ + Isoheptadecanoyllipoteichoic acid (n=24), linked, unsubstituted | cytosol | 2.7.8.12 | - | -
rxn10319_c: isoheptadecanoyl-lipoteichoic acid synthesis (n=24), unlinked, D-alanine substituted | 24 ATP + 24 D-Alanine + Isoheptadecanoyllipoteichoic acid (n=24), linked, unsubstituted -> 24 PPi + 24 AMP + 48 H+ + Isoheptadecanoyllipoteichoic acid (n=24), linked, D-alanine substituted | cytosol | - | 908339_._3_._peg_._1628 | -
rxn10301_c: isoheptadecanoyl-lipoteichoic acid synthesis (n=24), linked, glucose substituted | 24 UDP-glucose + Isoheptadecanoyllipoteichoic acid (n=24), linked, unsubstituted -> 24 UDP + Isoheptadecanoyllipoteichoic acid (n=24), linked, glucose substituted | cytosol | 2.4.1.52 | - | -
rxn10310_c: isoheptadecanoyl-lipoteichoic acid synthesis (n=24), linked, N-acetylglucosamine substituted | 24 UDP-N-acetylglucosamine + Isoheptadecanoyllipoteichoic acid (n=24), linked, unsubstituted -> 24 UDP + Isoheptadecanoyllipoteichoic acid (n=24), linked, N-acetyl-D-glucosamine | cytosol | 2.7.8.- | - | -
rxn10284_c: anteisoheptadecanoyl-UDP-glucosyltransferase (monoglucosyl) | UDP-glucose + 1,2-Dianteisoheptadecanoyl-sn-glycerol -> UDP + Monoglucosyl-1,2 dianteisoheptadecanoylglycerol | cytosol | - | - | -
rxn10275_c: anteisoheptadecanoyl-UDP-glucosyltransferase (diglucosyl) | UDP-glucose + Monoglucosyl-1,2 dianteisoheptadecanoylglycerol -> UDP + Diglucosyl-1,2 dianteisoheptadecanoylglycerol | cytosol | - | - | -
rxn10293_c: anteisoheptadecanoyl-lipoteichoic acid synthesis (n=24), linked, unsubstituted | 24 CDPglycerol + Diglucosyl-1,2 dianteisoheptadecanoylglycerol -> 24 CMP + 24 H+ + Anteisoheptadecanoyllipoteichoic acid (n=24), linked, unsubstituted | cytosol | 2.7.8.12 | - | -
rxn10320_c: anteisoheptadecanoyl-lipoteichoic acid synthesis (n=24), unlinked, D-alanine substituted | 24 ATP + 24 D-Alanine + Anteisoheptadecanoyllipoteichoic acid (n=24), linked, unsubstituted -> 24 PPi + 24 AMP + 48 H+ + Anteisoheptadecanoyllipoteichoic acid (n=24), linked, D-alanine substituted | cytosol | - | 908339_._3_._peg_._1628 | -
rxn10311_c: anteisoheptadecanoyl-lipoteichoic acid synthesis (n=24), linked, N-acetylglucosamine substituted | 24 UDP-N-acetylglucosamine + Anteisoheptadecanoyllipoteichoic acid (n=24), linked, unsubstituted -> 24 UDP + Anteisoheptadecanoyllipoteichoic acid (n=24), linked, N-acetyl-D-glucosamine | cytosol | 2.7.8.- | - | -
rxn10302_c: anteisoheptadecanoyl-lipoteichoic acid synthesis (n=24), linked, glucose substituted | 24 UDP-glucose + Anteisoheptadecanoyllipoteichoic acid (n=24), linked, unsubstituted -> 24 UDP + Anteisoheptadecanoyllipoteichoic acid (n=24), linked, glucose substituted | cytosol | 2.4.1.52 | - | -
rxn10282_c: stearoyl-UDP-glucosyltransferase (monoglucosyl) | UDP-glucose + 1,2-Diacyl-sn-glycerol dioctadecanoyl -> UDP + Monoglucosyl-1,2 distearoylglycerol | cytosol | - | - | -
rxn10273_c: stearoyl-UDP-glucosyltransferase (diglucosyl) | UDP-glucose + Monoglucosyl-1,2 distearoylglycerol -> UDP + Diglucosyl-1,2 distearoylglycerol | cytosol | - | - | -
rxn10291_c: stearoyl-lipoteichoic acid synthesis (n=24), linked, unsubstituted | 24 CDPglycerol + Diglucosyl-1,2 distearoylglycerol -> 24 CMP + 24 H+ + Stearoyllipoteichoic acid (n=24), linked, unsubstituted | cytosol | 2.7.8.12 | - | -
rxn10318_c: stearoyl-lipoteichoic acid synthesis (n=24), unlinked, D-alanine substituted | 24 ATP + 24 D-Alanine + Stearoyllipoteichoic acid (n=24), linked, unsubstituted -> 24 PPi + 24 AMP + 48 H+ + Stearoyllipoteichoic acid (n=24), linked, D-alanine substituted | cytosol | - | 908339_._3_._peg_._1628 | -
rxn10309_c: stearoyl-lipoteichoic acid synthesis (n=24), linked, N-acetylglucosamine substituted | 24 UDP-N-acetylglucosamine + Stearoyllipoteichoic acid (n=24), linked, unsubstituted -> 24 UDP + Stearoyllipoteichoic acid (n=24), linked, N-acetyl-D-glucosamine | cytosol | 2.7.8.- | - | -
rxn10300_c: stearoyl-lipoteichoic acid synthesis (n=24), linked, glucose substituted | 24 UDP-glucose + Stearoyllipoteichoic acid (n=24), linked, unsubstituted -> 24 UDP + Stearoyllipoteichoic acid (n=24), linked, glucose substituted | cytosol | 2.4.1.52 | - | -
rxn00953_c: L-Serine hydro-lyase (adding homocysteine) | L-Serine + Homocysteine -> H2O + Cystathionine | cytosol | 4.2.1.22 | - | -
rxn11944_c: Methyltransferase | S-Adenosyl-L-methionine + Tetrahydropteroyltri-L-glutamate -> S-Adenosyl-homocysteine + H+ + 5-Methyltetrahydropteroyltri-L-glutamate | cytosol | 2.1.1.- | 908339_._3_._peg_._1991 | -
rxn06372_c: S-Adenosyl-L-methionine:unsaturated-phospholipid methyltransferase (methenylating) | S-Adenosyl-L-methionine + Phospholipid olefinic fatty acid <-> S-Adenosyl-homocysteine + H+ + Phospholipid methylene fatty acid | cytosol | 2.1.1.16 | 908339_._3_._peg_._1136 | -
rxn13661_c: S-adenosylmethione:2-demthylmenaquinone methyltransferase (menaquinone 7) | S-Adenosyl-homocysteine + H+ + Menaquinone 7 -> S-Adenosyl-L-methionine + 2dmmq7 | cytosol | - | - | -
rxn05267_c: 1,4-dihydroxy-2-naphthoate octaprenyltransferase | NADH + CO2 + PPi + H+ + 2dmmq7 -> NAD + 1-4-Dihydroxy-2-naphthoate + all-trans-Heptaprenyl diphosphate | cytosol | - | - | -
rxn06672_c: biotin-carboxyl-carrier-protein:carbon-dioxide ligase (ADP-forming) | ATP + H2CO3 + Holo-[carboxylase] <-> ADP + Phosphate + H+ + Carboxybiotin-carboxyl-carrier protein | cytosol | 6.3.4.14 | 908339_._3_._peg_._1704 and 908339_._3_._peg_._1706 | -
rxn06673_c: Acetyl-CoA:carbon-dioxide ligase (ADP-forming) | Acetyl-CoA + Carboxybiotin-carboxyl-carrier protein -> Malonyl-CoA + Holo-[carboxylase] | cytosol | 6.4.1.2 | 908339_._3_._peg_._1702 and 908339_._3_._peg_._1703 | -